One subsystem of ecoli_k12-draft (kshitijtandon/fisabio-gapseq-workshop), a genome-scale metabolic model of an organism or community that the file does not name: 4 reactions and 1 gene.

1. 3alpha,7alpha,12alpha-Trihydroxy-5beta-cholanate:NAD+ 7-oxidoreductase, EC 1.1.1.159
   NAD + Cholate => H+ + NADH + 3alpha,12alpha-Dihydroxy-7-oxo-5beta-cholanate  (cytosol)
   Genes: NP_416136.1

2. chenodeoxycholate dehydrogenase chenodeoxycholate dehydrogenase, EC 1.1.1.159
   NAD + Chenodiol => H+ + NADH + (3alpha,5beta)-3-hydroxy-7-oxocholan-24-oate  (cytosol)
   Genes: NP_416136.1

3. 7-alpha hydroxysteroid dehydrogenase, NAD+ dependent, cholate specific, EC 1.1.1.159
   NAD [cytosol] + Cholate [extracellular space] => H+ [cytosol] + NADH [cytosol] + 3alpha,12alpha-Dihydroxy-7-oxo-5beta-cholanate [extracellular space]
   Genes: NP_416136.1

4. 7-alpha hydroxysteroid dehydrogenase, NAD+ dependent, EC 1.1.1.159
   NAD [cytosol] + Chenodiol [extracellular space] => H+ [cytosol] + NADH [cytosol] + (3alpha,5beta)-3-hydroxy-7-oxocholan-24-oate [extracellular space]
   Genes: NP_416136.1

Subsystem: PWY-8254